A KEGG organism pathway
Organism: Mycobacterium tuberculosis CCDC5180 (Prokaryotes > Bacteria > Actinomycetota > Mycobacterium)
Projected from a reference pathway through KEGG orthologs, so not all of it need apply to this organism.

Genes:
- CCDC5180_0011: iron-regulated peptidyl-prolyl-cis-trans-isomerase A ppiA [K03767; EC 5.2.1.8]

The pathway described above: Viral life cycle - HIV-1 - Mycobacterium tuberculosis CCDC5180
KEGG pathway mtl03250
Class: Genetic Information Processing > Information processing in viruses
